v4.1.2 (Halion1/dFBA-Y.lipo): Meiosis - yeast
Organism: Yarrowia lipolytica
5 reactions and 4 genes.

1. adenylate cyclase, EC 4.6.1.1
   ATP -> 3',5'-cyclic AMP + diphosphate  (cytoplasm)
   Genes: YALI0B18759g
   Note: Reaction included due to orthology with S. cerevisiae gene, added by getModelFromHomology

2. D-fructose transport
   D-fructose [extracellular] + H+ [extracellular] -> D-fructose [cytoplasm] + H+ [cytoplasm]
   Genes: YALI0F19184g
   Note: Reaction included due to orthology and bidirectional BLAST with S. cerevisiae gene, added by getModelFromHomology

3. D-galactose transport
   D-galactose [extracellular] + H+ [extracellular] -> D-galactose [cytoplasm] + H+ [cytoplasm]
   Genes: YALI0F19184g
   Note: Reaction included due to orthology and bidirectional BLAST with S. cerevisiae gene, added by getModelFromHomology

4. D-mannose transport
   D-mannose [extracellular] + H+ [extracellular] -> D-mannose [cytoplasm] + H+ [cytoplasm]
   Genes: YALI0F19184g
   Note: Reaction included due to orthology and bidirectional BLAST with S. cerevisiae gene, added by getModelFromHomology

5. glucose transport
   D-glucose [extracellular] -> D-glucose [cytoplasm]
   Genes: YALI0A14212g or YALI0B00396g or YALI0F19184g
   Evidence: PMID 10618490

Genes: YALI0B18759g, YALI0F19184g, YALI0A14212g, YALI0B00396g